A KEGG organism pathway
Organism: Yersinia pestis PBM19 (Prokaryotes > Bacteria > Enterobacteria > Yersinia)
The steps and any description are KEGG's general ones. This genome's genes are matched to them by orthology.

## Reaction sequence 1
(1) Acetyl-[acyl-carrier protein] + Malonyl-[acyl-carrier protein] => Acetoacetyl-[acp]. Acetyl-[acyl-carrier protein] + Malonyl-[acyl-carrier protein] <=> Acetoacetyl-[acp] + CO2 + Acyl-carrier protein (R04355, EC 2.3.1.179, 2.3.1.41). Catalysed by 3-oxoacyl-[acyl-carrier-protein] synthase I: CH59_384, fabB (CH59_3644); 3-oxoacyl-[acyl-carrier-protein] synthase II: CH59_416, fabF (CH59_235).
(2) Acetoacetyl-[acp] <=> (3R)-3-Hydroxybutanoyl-[acyl-carrier protein]. (3R)-3-Hydroxybutanoyl-[acyl-carrier protein] + NADP+ <=> Acetoacetyl-[acp] + NADPH + H+ (R04533, EC 1.1.1.100). Catalysed by 3-oxoacyl-[acyl-carrier protein] reductase: CH59_383, fabG (CH59_237).
(3) (3R)-3-Hydroxybutanoyl-[acyl-carrier protein] <=> But-2-enoyl-[acyl-carrier protein]. (3R)-3-Hydroxybutanoyl-[acyl-carrier protein] <=> But-2-enoyl-[acyl-carrier protein] + H2O (R04428, EC 4.2.1.59). Catalysed by 3-hydroxyacyl-[acyl-carrier protein] dehydratase / trans-2-decenoyl-[acyl-carrier protein] isomerase: fabA (CH59_410); 3-hydroxyacyl-[acyl-carrier-protein] dehydratase: CH59_385, fabZ (CH59_804).
(4) But-2-enoyl-[acyl-carrier protein] <=> Butyryl-[acp]. Butyryl-[acp] + NAD+ <=> But-2-enoyl-[acyl-carrier protein] + NADH + H+ (R04429, EC 1.3.1.9). Catalysed by enoyl-[acyl-carrier protein] reductase / trans-2-enoyl-CoA reductase (NAD+): CH59_2061.
(5) Butyryl-[acp] + Malonyl-[acyl-carrier protein] => 3-Oxohexanoyl-[acp]. Butyryl-[acp] + Malonyl-[acyl-carrier protein] <=> 3-Oxohexanoyl-[acp] + CO2 + Acyl-carrier protein (R04952, EC 2.3.1.179, 2.3.1.41). Catalysed by 3-oxoacyl-[acyl-carrier-protein] synthase I: CH59_384, fabB; 3-oxoacyl-[acyl-carrier-protein] synthase II: CH59_416, fabF.
(6) 3-Oxohexanoyl-[acp] <=> (3R)-3-Hydroxyhexanoyl-[acyl-carrier protein]. (3R)-3-Hydroxyhexanoyl-[acyl-carrier protein] + NADP+ <=> 3-Oxohexanoyl-[acp] + NADPH + H+ (R04953, EC 1.1.1.100). Catalysed by 3-oxoacyl-[acyl-carrier protein] reductase: CH59_383, fabG.
(7) (3R)-3-Hydroxyhexanoyl-[acyl-carrier protein] <=> trans-Hex-2-enoyl-[acp]. (3R)-3-Hydroxyhexanoyl-[acyl-carrier protein] <=> trans-Hex-2-enoyl-[acp] + H2O (R04954, EC 4.2.1.59). Catalysed by 3-hydroxyacyl-[acyl-carrier protein] dehydratase / trans-2-decenoyl-[acyl-carrier protein] isomerase: fabA; 3-hydroxyacyl-[acyl-carrier-protein] dehydratase: CH59_385, fabZ.
(8) trans-Hex-2-enoyl-[acp] <=> Hexanoyl-[acp]. Hexanoyl-[acp] + NAD+ <=> trans-Hex-2-enoyl-[acp] + NADH + H+ (R04955, EC 1.3.1.9). Catalysed by enoyl-[acyl-carrier protein] reductase / trans-2-enoyl-CoA reductase (NAD+): CH59_2061.
(9) Hexanoyl-[acp] + Malonyl-[acyl-carrier protein] => 3-Oxooctanoyl-[acp]. Hexanoyl-[acp] + Malonyl-[acyl-carrier protein] <=> 3-Oxooctanoyl-[acp] + CO2 + Acyl-carrier protein (R04957, EC 2.3.1.179, 2.3.1.41). Catalysed by 3-oxoacyl-[acyl-carrier-protein] synthase I: CH59_384, fabB; 3-oxoacyl-[acyl-carrier-protein] synthase II: CH59_416, fabF.
(10) 3-Oxooctanoyl-[acp] <=> (3R)-3-Hydroxyoctanoyl-[acyl-carrier protein]. (3R)-3-Hydroxyoctanoyl-[acyl-carrier protein] + NADP+ <=> 3-Oxooctanoyl-[acp] + NADPH + H+ (R04536, EC 1.1.1.100). Catalysed by 3-oxoacyl-[acyl-carrier protein] reductase: CH59_383, fabG.
(11) (3R)-3-Hydroxyoctanoyl-[acyl-carrier protein] <=> trans-Oct-2-enoyl-[acp]. (3R)-3-Hydroxyoctanoyl-[acyl-carrier protein] <=> trans-Oct-2-enoyl-[acp] + H2O (R04537, EC 4.2.1.59). Catalysed by 3-hydroxyacyl-[acyl-carrier protein] dehydratase / trans-2-decenoyl-[acyl-carrier protein] isomerase: fabA; 3-hydroxyacyl-[acyl-carrier-protein] dehydratase: CH59_385, fabZ.
(12) trans-Oct-2-enoyl-[acp] <=> Octanoyl-[acp]. Octanoyl-[acp] + NAD+ <=> trans-Oct-2-enoyl-[acp] + NADH + H+ (R04958, EC 1.3.1.9). Catalysed by enoyl-[acyl-carrier protein] reductase / trans-2-enoyl-CoA reductase (NAD+): CH59_2061.
(13) Octanoyl-[acp] + Malonyl-[acyl-carrier protein] => 3-Oxodecanoyl-[acp]. Octanoyl-[acp] + Malonyl-[acyl-carrier protein] <=> 3-Oxodecanoyl-[acp] + CO2 + Acyl-carrier protein (R04960, EC 2.3.1.179, 2.3.1.41). Catalysed by 3-oxoacyl-[acyl-carrier-protein] synthase I: CH59_384, fabB; 3-oxoacyl-[acyl-carrier-protein] synthase II: CH59_416, fabF.
(14) 3-Oxodecanoyl-[acp] <=> (3R)-3-Hydroxydecanoyl-[acyl-carrier protein]. (3R)-3-Hydroxydecanoyl-[acyl-carrier protein] + NADP+ <=> 3-Oxodecanoyl-[acp] + NADPH (R04534, EC 1.1.1.100). Catalysed by 3-oxoacyl-[acyl-carrier protein] reductase: CH59_383, fabG.
(15) (3R)-3-Hydroxydecanoyl-[acyl-carrier protein] <=> trans-Dec-2-enoyl-[acp]. (3R)-3-Hydroxydecanoyl-[acyl-carrier protein] <=> trans-Dec-2-enoyl-[acp] + H2O (R04535, EC 4.2.1.59). Catalysed by 3-hydroxyacyl-[acyl-carrier protein] dehydratase / trans-2-decenoyl-[acyl-carrier protein] isomerase: fabA; 3-hydroxyacyl-[acyl-carrier-protein] dehydratase: CH59_385, fabZ.
(16) trans-Dec-2-enoyl-[acp] <=> Decanoyl-[acp]. Decanoyl-[acp] + NAD+ <=> trans-Dec-2-enoyl-[acp] + NADH + H+ (R04961, EC 1.3.1.9). Catalysed by enoyl-[acyl-carrier protein] reductase / trans-2-enoyl-CoA reductase (NAD+): CH59_2061.
(17) Decanoyl-[acp] + Malonyl-[acyl-carrier protein] => 3-Oxododecanoyl-[acp]. Decanoyl-[acp] + Malonyl-[acyl-carrier protein] <=> 3-Oxododecanoyl-[acp] + CO2 + Acyl-carrier protein (R04963, EC 2.3.1.179, 2.3.1.41). Catalysed by 3-oxoacyl-[acyl-carrier-protein] synthase I: CH59_384, fabB; 3-oxoacyl-[acyl-carrier-protein] synthase II: CH59_416, fabF.
(18) 3-Oxododecanoyl-[acp] <=> (3R)-3-Hydroxydodecanoyl-[acyl-carrier protein]. (3R)-3-Hydroxydodecanoyl-[acyl-carrier protein] + NADP+ <=> 3-Oxododecanoyl-[acp] + NADPH + H+ (R04964, EC 1.1.1.100). Catalysed by 3-oxoacyl-[acyl-carrier protein] reductase: CH59_383, fabG.
(19) (3R)-3-Hydroxydodecanoyl-[acyl-carrier protein] <=> trans-Dodec-2-enoyl-[acp]. (3R)-3-Hydroxydodecanoyl-[acyl-carrier protein] <=> trans-Dodec-2-enoyl-[acp] + H2O (R04965, EC 4.2.1.59). Catalysed by 3-hydroxyacyl-[acyl-carrier protein] dehydratase / trans-2-decenoyl-[acyl-carrier protein] isomerase: fabA; 3-hydroxyacyl-[acyl-carrier-protein] dehydratase: CH59_385, fabZ.
(20) trans-Dodec-2-enoyl-[acp] <=> Dodecanoyl-[acyl-carrier protein]. Dodecanoyl-[acyl-carrier protein] + NAD+ <=> trans-Dodec-2-enoyl-[acp] + NADH + H+ (R04724, EC 1.3.1.9). Catalysed by enoyl-[acyl-carrier protein] reductase / trans-2-enoyl-CoA reductase (NAD+): CH59_2061.
(21) Dodecanoyl-[acyl-carrier protein] + Malonyl-[acyl-carrier protein] => 3-Oxotetradecanoyl-[acp]. Dodecanoyl-[acyl-carrier protein] + Malonyl-[acyl-carrier protein] <=> 3-Oxotetradecanoyl-[acp] + CO2 + Acyl-carrier protein (R04726, EC 2.3.1.179, 2.3.1.41). Catalysed by 3-oxoacyl-[acyl-carrier-protein] synthase I: CH59_384, fabB; 3-oxoacyl-[acyl-carrier-protein] synthase II: CH59_416, fabF.
(22) 3-Oxotetradecanoyl-[acp] <=> (3R)-3-Hydroxytetradecanoyl-[acyl-carrier protein]. (3R)-3-Hydroxytetradecanoyl-[acyl-carrier protein] + NADP+ <=> 3-Oxotetradecanoyl-[acp] + NADPH + H+ (R04566, EC 1.1.1.100). Catalysed by 3-oxoacyl-[acyl-carrier protein] reductase: CH59_383, fabG.
(23) (3R)-3-Hydroxytetradecanoyl-[acyl-carrier protein] <=> trans-Tetradec-2-enoyl-[acp]. (3R)-3-Hydroxytetradecanoyl-[acyl-carrier protein] <=> trans-Tetradec-2-enoyl-[acp] + H2O (R04568, EC 4.2.1.59). Catalysed by 3-hydroxyacyl-[acyl-carrier protein] dehydratase / trans-2-decenoyl-[acyl-carrier protein] isomerase: fabA; 3-hydroxyacyl-[acyl-carrier-protein] dehydratase: CH59_385, fabZ.
(24) trans-Tetradec-2-enoyl-[acp] <=> Tetradecanoyl-[acp]. Tetradecanoyl-[acp] + NAD+ <=> trans-Tetradec-2-enoyl-[acp] + NADH + H+ (R04966, EC 1.3.1.9). Catalysed by enoyl-[acyl-carrier protein] reductase / trans-2-enoyl-CoA reductase (NAD+): CH59_2061.
(25) Tetradecanoyl-[acp] + Malonyl-[acyl-carrier protein] => 3-Oxohexadecanoyl-[acp]. Tetradecanoyl-[acp] + Malonyl-[acyl-carrier protein] <=> 3-Oxohexadecanoyl-[acp] + CO2 + Acyl-carrier protein (R04968, EC 2.3.1.179, 2.3.1.41). Catalysed by 3-oxoacyl-[acyl-carrier-protein] synthase I: CH59_384, fabB; 3-oxoacyl-[acyl-carrier-protein] synthase II: CH59_416, fabF.
(26) 3-Oxohexadecanoyl-[acp] <=> (3R)-3-Hydroxypalmitoyl-[acyl-carrier protein]. (3R)-3-Hydroxypalmitoyl-[acyl-carrier protein] + NADP+ <=> 3-Oxohexadecanoyl-[acp] + NADPH + H+ (R04543, EC 1.1.1.100). Catalysed by 3-oxoacyl-[acyl-carrier protein] reductase: CH59_383, fabG.
(27) (3R)-3-Hydroxypalmitoyl-[acyl-carrier protein] <=> trans-Hexadec-2-enoyl-[acp]. (3R)-3-Hydroxypalmitoyl-[acyl-carrier protein] <=> trans-Hexadec-2-enoyl-[acp] + H2O (R04544, EC 4.2.1.59). Catalysed by 3-hydroxyacyl-[acyl-carrier protein] dehydratase / trans-2-decenoyl-[acyl-carrier protein] isomerase: fabA; 3-hydroxyacyl-[acyl-carrier-protein] dehydratase: CH59_385, fabZ.
(28) trans-Hexadec-2-enoyl-[acp] <=> Hexadecanoyl-[acp]. Hexadecanoyl-[acp] + NAD+ <=> trans-Hexadec-2-enoyl-[acp] + NADH + H+ (R04969, EC 1.3.1.9). Catalysed by enoyl-[acyl-carrier protein] reductase / trans-2-enoyl-CoA reductase (NAD+): CH59_2061.

## Reaction sequence 2 (genes listed for only part of it)
(1) Acetyl-CoA <=> Malonyl-CoA. ATP + Acetyl-CoA + HCO3- <=> ADP + Orthophosphate + Malonyl-CoA (R00742, EC 6.4.1.2). Catalysed by acetyl-CoA carboxylase, biotin carboxylase subunit: accC (CH59_2413); acetyl-CoA carboxylase carboxyl transferase subunit alpha: accA (CH59_799); acetyl-CoA carboxylase carboxyl transferase subunit beta: accD (CH59_3655); acetyl-CoA carboxylase biotin carboxyl carrier protein: accB (CH59_2414).
(2) Malonyl-CoA => Malonyl-[acyl-carrier protein]. Malonyl-CoA + Acyl-carrier protein <=> CoA + Malonyl-[acyl-carrier protein] (R01626, EC 2.3.1.39). Catalysed by [acyl-carrier-protein] S-malonyltransferase: pksC (CH59_376), fabD (CH59_238).
(3) From the substrate of step 1: Acetyl-CoA => Acetyl-[acyl-carrier protein]. Reaction R01624. No gene is listed for this step.
(4) Acetyl-[acyl-carrier protein] + Malonyl-[acyl-carrier protein] => Acetoacetyl-[acp]. Reaction R04355 (CH59_384, fabB, CH59_416, fabF), as in step 1 of reaction sequence 1.
Alternative to steps 3-4: Acetyl-CoA + Malonyl-[acyl-carrier protein] => Acetoacetyl-[acp]. Acetyl-CoA + Malonyl-[acyl-carrier protein] <=> Acetoacetyl-[acp] + CoA + CO2 (R10707, EC 2.3.1.180). Catalysed by 3-oxoacyl-[acyl-carrier-protein] synthase III: fabH (CH59_239), CH59_4152, CH59_4153.

## Further reactions
Hexadecanoic acid => Palmitoyl-CoA. ATP + Hexadecanoic acid + CoA <=> AMP + Palmitoyl-CoA + Diphosphate (R01280, EC 6.2.1.3). Catalysed by long-chain-fatty-acid---CoA ligase: CH59_4048, CH59_1324.
Acyl-[acyl-carrier protein] + Malonyl-[acyl-carrier protein] => 3-Oxoacyl-[acyl-carrier protein]. Acyl-[acyl-carrier protein] + Malonyl-[acyl-carrier protein] <=> 3-Oxoacyl-[acyl-carrier protein] + CO2 + Acyl-carrier protein (R02768, EC 2.3.1.179, 2.3.1.41). Catalysed by 3-oxoacyl-[acyl-carrier-protein] synthase I: CH59_384, fabB; 3-oxoacyl-[acyl-carrier-protein] synthase II: CH59_416, fabF.
3-Oxoacyl-[acyl-carrier protein] <=> (3R)-3-Hydroxyacyl-[acyl-carrier protein]. (3R)-3-Hydroxyacyl-[acyl-carrier protein] + NADP+ <=> 3-Oxoacyl-[acyl-carrier protein] + NADPH + H+ (R02767, EC 1.1.1.100). Catalysed by 3-oxoacyl-[acyl-carrier protein] reductase: CH59_383, fabG.
(3R)-3-Hydroxyacyl-[acyl-carrier protein] <=> trans-2,3-Dehydroacyl-[acyl-carrier protein]. (3R)-3-Hydroxyacyl-[acyl-carrier protein] <=> trans-2,3-Dehydroacyl-[acyl-carrier protein] + H2O (R10208, EC 4.2.1.59). Catalysed by 3-hydroxyacyl-[acyl-carrier protein] dehydratase / trans-2-decenoyl-[acyl-carrier protein] isomerase: fabA; 3-hydroxyacyl-[acyl-carrier-protein] dehydratase: CH59_385, fabZ.
trans-2,3-Dehydroacyl-[acyl-carrier protein] <=> Acyl-[acyl-carrier protein]. Acyl-[acyl-carrier protein] + NAD+ <=> trans-2,3-Dehydroacyl-[acyl-carrier protein] + NADH + H+ (R01403, EC 1.3.1.9). Catalysed by enoyl-[acyl-carrier protein] reductase / trans-2-enoyl-CoA reductase (NAD+): CH59_2061.
Hexadecanoyl-[acp] + Malonyl-[acyl-carrier protein] => 3-Oxostearoyl-[acp]. Hexadecanoyl-[acp] + Malonyl-[acyl-carrier protein] <=> 3-Oxostearoyl-[acp] + Acyl-carrier protein + CO2 (R07762, EC 2.3.1.179, 2.3.1.41). Catalysed by 3-oxoacyl-[acyl-carrier-protein] synthase I: CH59_384, fabB; 3-oxoacyl-[acyl-carrier-protein] synthase II: CH59_416, fabF.
3-Oxostearoyl-[acp] <=> (3R)-3-Hydroxyoctadecanoyl-[acyl-carrier protein]. 3-Oxostearoyl-[acp] + NADPH + H+ <=> (3R)-3-Hydroxyoctadecanoyl-[acyl-carrier protein] + NADP+ (R07763, EC 1.1.1.100). Catalysed by 3-oxoacyl-[acyl-carrier protein] reductase: CH59_383, fabG.
(3R)-3-Hydroxyoctadecanoyl-[acyl-carrier protein] <=> (2E)-Octadecenoyl-[acp]. (3R)-3-Hydroxyoctadecanoyl-[acyl-carrier protein] <=> (2E)-Octadecenoyl-[acp] + H2O (R07764, EC 2.3.1.-, 4.2.1.-). Catalysed by 3-hydroxyacyl-[acyl-carrier-protein] dehydratase: CH59_385, fabZ.
trans-Dec-2-enoyl-[acp] <=> cis-Dec-3-enoyl-[acp] (R07639, EC 5.3.3.14). Catalysed by 3-hydroxyacyl-[acyl-carrier protein] dehydratase / trans-2-decenoyl-[acyl-carrier protein] isomerase: fabA.
Long-chain fatty acid => Long-chain acyl-CoA. ATP + Long-chain fatty acid + CoA <=> AMP + Diphosphate + Long-chain acyl-CoA (R00390, EC 6.2.1.3). Catalysed by long-chain-fatty-acid---CoA ligase: CH59_4048, CH59_1324.

## Other genes on the map
acpP (CH59_236): acyl carrier protein [K02078]

Name of this pathway: Fatty acid biosynthesis - Yersinia pestis PBM19
KEGG pathway ypw00061
Class: Metabolism > Lipid metabolism

## Modules complete in this genome
beta-Oxidation, acyl-CoA synthesis (M00086)
Fatty acid biosynthesis, initiation (M00082)
Fatty acid biosynthesis, elongation (M00083)
